iPN730_U (itsamit/Lachancea-kluyveri): Glutathione metabolism
Organism: an organism or community that the file does not name
7 reactions and 8 genes.
The model file names no subsystems; reactions are grouped by the subsystem or pathway that their identifiers have in BiGG, VMH, KEGG or MetaCyc, so a group may be only a fragment of its pathway.

- Isocitrate + NADP -> 2_Oxoglutarate + CO2 + NADPH in the cytosol. isocitrate dehydrogenase NADP (EC 1.1.1.42), encoded by G_PCCGCIGL_03034 [PCCGCIGL_03034].
- Isocitrate + NADP -> 2_Oxoglutarate + CO2 + NADPH in the mitochondria. Isocitrate dehydrogenase NADP (EC 1.1.1.42), encoded by G_PCCGCIGL_06889 [PCCGCIGL_06889].
- gamma_Glutamylcysteine + Glycine + ATP -> Phosphate + GSH + ADP + H plus in the cytosol. glutathione synthetase (EC 6.3.2.3), encoded by G_PCCGCIGL_01352 [PCCGCIGL_01352].
- 2 GSH + H2O2 <-> Oxidized_glutathione + 2 H2O in the cytosol. glutathione peridoxase (EC 1.11.1.9), encoded by G_PCCGCIGL_01653 [PCCGCIGL_01653] or G_PCCGCIGL_00362 [PCCGCIGL_00362].
- Oxidized_glutathione + NADPH + H plus -> 2 GSH + NADP in the cytosol. glutathione oxidoreductase (EC 1.6.4.2, 1.8.1.7), encoded by G_PCCGCIGL_01653 [PCCGCIGL_01653] or G_PCCGCIGL_07772 [PCCGCIGL_07772] or G_PCCGCIGL_07265 [PCCGCIGL_07265].
- 2 GSH + H2O2 <-> Oxidized_glutathione + 2 H2O in the mitochondria. glutathione peroxidase mitochondria (EC 1.11.1.9), encoded by G_PCCGCIGL_07349 [PCCGCIGL_07349].
- Oxidized_glutathione + H plus + NADPH -> 2 GSH + NADP in the mitochondria. glutathione oxidoreductase (EC 1.6.4.2, 1.8.1.7), encoded by G_PCCGCIGL_07265 [PCCGCIGL_07265] or G_PCCGCIGL_07349 [PCCGCIGL_07349].

Genes: G_PCCGCIGL_03034, G_PCCGCIGL_06889, G_PCCGCIGL_01653, G_PCCGCIGL_00362, G_PCCGCIGL_07349, G_PCCGCIGL_01352, G_PCCGCIGL_07772, G_PCCGCIGL_07265